Lactobacillus plantarum WCFS1 (Tjmoutinho/Lactobacillus): Alanine, aspartate and glutamate metabolism
Organism: Lactiplantibacillus plantarum WCFS1
9 reactions and 15 genes.
The model file names no subsystems; reactions are grouped by the subsystem or pathway that their identifiers have in BiGG, VMH, KEGG or MetaCyc, so a group may be only a fragment of its pathway.

- H2O + 2 ATP + CO2 + NH3 <-> 2 ADP + Phosphate + 3 H+ + Carbamoylphosphate in the cytosol. Carbon-dioxide:ammonia ligase (ADP-forming,carbamate-phosphorylating) (EC 6.3.4.16, 6.3.4.16-), encoded by 220668_._9_._peg_._395.
- H2O + ATP + L-Aspartate + L-Glutamine -> PPi + AMP + L-Glutamate + 2 H+ + L-Asparagine in the cytosol. L-aspartate:L-glutamine amido-ligase (AMP-forming) (EC 6.3.5.4), encoded by 220668_._9_._peg_._2577 or 220668_._9_._peg_._833.
- ATP + NH3 + L-Glutamate -> ADP + Phosphate + L-Glutamine + H+ in the cytosol. L-Glutamate:ammonia ligase (ADP-forming) (EC 6.3.1.2), encoded by 220668_._9_._peg_._1332.
- H2O + NADP + L-Glutamate <-> NADPH + NH3 + 2-Oxoglutarate + H+ in the cytosol. L-Glutamate:NADP+ oxidoreductase (deaminating) (EC 1.4.1.3, 1.4.1.4), encoded by 220668_._9_._peg_._988.
- 2-Oxoglutarate + L-Aspartate <-> L-Glutamate + Oxaloacetate in the cytosol. L-Aspartate:2-oxoglutarate aminotransferase (EC 2.6.1.1), encoded by 220668_._9_._peg_._1086 or 220668_._9_._peg_._1180 or 220668_._9_._peg_._1182 or 220668_._9_._peg_._1467 or 220668_._9_._peg_._2246 or 220668_._9_._peg_._2247.
- L-Glutamate + H+ -> CO2 + GABA in the cytosol. L-glutamate 1-carboxy-lyase (4-aminobutanoate-forming) (EC 4.1.1.15), encoded by 220668_._9_._peg_._2850.
- H2O + L-Asparagine -> NH3 + L-Aspartate in the cytosol. L-Asparagine amidohydrolase (EC 3.5.1.1, 3.5.1.38), encoded by 220668_._9_._peg_._2291.
- ATP + NH3 + L-Aspartate -> PPi + AMP + 2 H+ + L-Asparagine in the cytosol. L-Aspartate:ammonia ligase (AMP-forming) (EC 6.3.1.1, 6.3.5.4), encoded by 220668_._9_._peg_._814.
- L-Aspartate <-> NH3 + Fumarate in the cytosol. L-Aspartate ammonia-lyase (EC 3.5.1.38, 4.3.1.1), encoded by 220668_._9_._peg_._2368.

Genes: 220668_._9_._peg_._2577, 220668_._9_._peg_._833, 220668_._9_._peg_._814, 220668_._9_._peg_._1332, 220668_._9_._peg_._395, 220668_._9_._peg_._988, 220668_._9_._peg_._1086, 220668_._9_._peg_._1180, 220668_._9_._peg_._1182, 220668_._9_._peg_._1467, 220668_._9_._peg_._2246, 220668_._9_._peg_._2247, 220668_._9_._peg_._2850, 220668_._9_._peg_._2291, 220668_._9_._peg_._2368